Generated by homology with MetaCyc database (JunGeng/Microbiota-D3), a genome-scale metabolic model of Fusobacterium periodonticum: subsystems with one or two reactions (part 4 of 4)

- trans-zeatin riboside monophosphate + H2O → ribose-5-phosphate + trans-zeatin in the system. trans-zeatin riboside monophosphate phosphoribohydrolase, encoded by WP_008794455.1. PMID 17287810.
- N6-(Delta2-isopentenyl)-adenosine 5'-monophosphate + H2O → ribose-5-phosphate + N6-dimethylallyladenine in the system. N6-(Delta2-isopentenyl)-adenosine 5'-monophosphate phosphoribohydrolase, encoded by WP_008794455.1. PMID 17287810.
Subsystem: trans-zeatin biosynthesis

- dimethylallyl diphosphate + 16S -rRNA adenine → 2-methylthio-N-dimethylallyladenosine37 in tRNA + diphosphate in the system. tRNA dimethylallyltransferase (EC 2.5.1.75), encoded by WP_081928069.1.
Subsystem: cis-zeatin biosynthesis

- 3-methyl-2-oxobutanoate + CoA + NAD+ → CO2 + isobutanoyl-CoA + NADH in the system. 3-methyl-2-oxobutanoate dehydrogenase;2-oxoisovalerate dehydrogenase (EC 1.2.1.25), encoded by WP_005966539.1.
Subsystem: L-valine degradation I

- 4-methyl-2-oxopentanoate + CoA + NAD+ → CO2 + isovaleryl-CoA + NADH in the system. 4-methyl-2-oxopentanoate dehydrogenase (EC 1.2.1.25), encoded by WP_005966539.1.
Subsystem: L-leucine degradation I

- 2 ditrans,octacis-undecaprenyldiphospho-N-acetyl-(N-acetylglucosaminyl)muramoyl-L-alanyl-gamma-D-isoglutaminyl-L-lysyl-(glycyl)5-D-alanyl-D-alanine → a peptidoglycan dimer (S. aureus) + H+ + di-trans,octa-cis-undecaprenyl diphosphate in the system. peptidoglycan glycosyltransferase (EC 2.4.1.129), encoded by WP_008794383.1.
- 2 a peptidoglycan dimer (S. aureus) → a peptidoglycan with D,D cross-link (S. aureus) + D-alanine in the system. peptidoglycan DD transpeptidase (EC 3.4.16.4), encoded by WP_008794383.1.
Subsystem: peptidoglycan biosynthesis II (staphylococci)

- 2-oxoglutarate + L-2-aminoadipate ⇌ 2-oxoadipate + L-glutamate in the system. 2-aminoadipatee:2-oxoglutarate aminotransferase;2-aminoadipate-2-oxoglutarate aminotransferase;L-2-aminoadipate aminotransferase;alpha-aminoadipate aminotransferase (EC 2.6.1.39), encoded by WP_008794414.1.
Subsystem: L-lysine biosynthesis IV

- 2-oxoglutarate + L-2-aminoadipate ⇌ 2-oxoadipate + L-glutamate in the system. 2-aminoadipatee:2-oxoglutarate aminotransferase;2-aminoadipate-2-oxoglutarate aminotransferase;L-2-aminoadipate aminotransferase;alpha-aminoadipate aminotransferase (EC 2.6.1.39), encoded by WP_008794414.1.
Subsystem: L-lysine biosynthesis V

- 2-oxoglutarate + L-2-aminoadipate ⇌ 2-oxoadipate + L-glutamate in the system. 2-aminoadipatee:2-oxoglutarate aminotransferase;2-aminoadipate-2-oxoglutarate aminotransferase;L-2-aminoadipate aminotransferase;alpha-aminoadipate aminotransferase (EC 2.6.1.39), encoded by WP_008794414.1.
Subsystem: L-lysine degradation II (L-pipecolate pathway)

- 2-oxoglutarate + L-2-aminoadipate ⇌ 2-oxoadipate + L-glutamate in the system. 2-aminoadipatee:2-oxoglutarate aminotransferase;2-aminoadipate-2-oxoglutarate aminotransferase;L-2-aminoadipate aminotransferase;alpha-aminoadipate aminotransferase (EC 2.6.1.39), encoded by WP_008794414.1.
Subsystem: L-lysine degradation V

- 2-oxoglutarate + L-2-aminoadipate ⇌ 2-oxoadipate + L-glutamate in the system. 2-aminoadipatee:2-oxoglutarate aminotransferase;2-aminoadipate-2-oxoglutarate aminotransferase;L-2-aminoadipate aminotransferase;alpha-aminoadipate aminotransferase (EC 2.6.1.39), encoded by WP_008794414.1.
Subsystem: L-lysine degradation XI (mammalian)

- L-histidine ⇌ D-histidine in the system. histidine racemase, encoded by WP_008794477.1.
Subsystem: staphylopine biosynthesis

- 2 ATP + L-glutamine + hydrogencarbonate + H2O → 2 ADP + carbamoyl phosphate + L-glutamate + 2 H+ + phosphate in the system. carbamoyl phosphate synthase;carbamoyl-phosphate synthetase;carbamoyl phosphate synthetase;glutamine-dependent carbamoyl-phosphate synthase;carbamoyl-phosphate synthase (glutamine-hydrolysing) (EC 6.3.5.5), encoded by WP_005966850.1 or WP_008793320.1.
Subsystem: L-arginine biosynthesis I (via L-ornithine)

- 2 ATP + L-glutamine + hydrogencarbonate + H2O → 2 ADP + carbamoyl phosphate + L-glutamate + 2 H+ + phosphate in the system. carbamoyl phosphate synthase;carbamoyl-phosphate synthetase;carbamoyl phosphate synthetase;glutamine-dependent carbamoyl-phosphate synthase;carbamoyl-phosphate synthase (glutamine-hydrolysing) (EC 6.3.5.5), encoded by WP_005966850.1 or WP_008793320.1.
Subsystem: L-arginine biosynthesis II (acetyl cycle)

- 2 ATP + L-glutamine + hydrogencarbonate + H2O → 2 ADP + carbamoyl phosphate + L-glutamate + 2 H+ + phosphate in the system. carbamoyl phosphate synthase;carbamoyl-phosphate synthetase;carbamoyl phosphate synthetase;glutamine-dependent carbamoyl-phosphate synthase;carbamoyl-phosphate synthase (glutamine-hydrolysing) (EC 6.3.5.5), encoded by WP_005966850.1 or WP_008793320.1.
Subsystem: L-arginine biosynthesis III (via N-acetyl-L-citrulline)

- 2 ATP + L-glutamine + hydrogencarbonate + H2O → 2 ADP + carbamoyl phosphate + L-glutamate + 2 H+ + phosphate in the system. carbamoyl phosphate synthase;carbamoyl-phosphate synthetase;carbamoyl phosphate synthetase;glutamine-dependent carbamoyl-phosphate synthase;carbamoyl-phosphate synthase (glutamine-hydrolysing) (EC 6.3.5.5), encoded by WP_005966850.1 or WP_008793320.1.
Subsystem: L-arginine biosynthesis IV (archaebacteria)

- ATP + beta-D-fructofuranose 1-phosphate → ADP + beta-D-fructose 1,6-bisphosphate + H+ in the system. 1-phosphofructokinase (EC 2.7.1.56), encoded by WP_008794408.1.
Subsystem: fructose degradation

- ATP + CoA + (2E)-hexadecenoate → AMP + (2E)-hexadecenoyl-CoA + diphosphate in the system. (2E)-hexadecenoatemdashCoA ligase (EC 6.2.1.3), encoded by WP_008793710.1.
Subsystem: sphingosine and sphingosine-1-phosphate metabolism

- ATP + H2O ⇌ ADP + H+ + phosphate in the system. ATP synthase;H+-translocating V-ATPase;ATP hydrolase (EC 7.1.2.2), encoded by WP_005966619.1 or WP_005966623.1 or WP_008794340.1.
Subsystem: ATP biosynthesis

- adenosylcobinamide-GDP + 5-methoxy-6-methylbenzimidazole ribotide phosphate → Coalpha-[alpha-(5-methoxy-6-methylbenzimidazolyl)]-Cobeta-adenosylcobamide 5'-phosphate + GMP + H+ in the system. adenosylcobinamide-GDP 5-methoxy-6-methylbenzimidazole ribotide phosphate transferase (EC 2.7.8.26), encoded by WP_005968228.1.
Subsystem: 5-methoxy-6-methylbenzimidazolyl adenosylcobamide biosynthesis from adenosylcobinamide-GDP

- NADH + 3-phenyl-2-oxopropanoate + H+ → (R)-3-(phenyl)lactate + NAD+ in the system. 3-phenyl-2-oxopropanoate reductase (EC 1.1.1.110), encoded by WP_005966911.1. PMID 18566668.
Subsystem: L-phenylalanine degradation IV (mammalian, via side chain)

- NADH + 3-phenyl-2-oxopropanoate + H+ → (R)-3-(phenyl)lactate + NAD+ in the system. 3-phenyl-2-oxopropanoate reductase (EC 1.1.1.110), encoded by WP_005966911.1. PMID 18566668.
Subsystem: L-phenylalanine degradation VI (Stickland reaction)

- (6Z,9Z,12Z,15Z)-3-oxo-2-[(2Z,5Z,8Z,11Z)-tetradeca-2,5,8,11-tetraen-1-yl]octadeca-6,9,12,15-tetraenoate + NADPH + H+ → (6Z,9Z,12Z,15Z)-3-hydroxy-2-[(2Z,5Z,8Z,11Z)-tetradeca-2,5,8,11-tetraen-1-yl]octadeca-6,9,12,15-tetraenoate + NADP+ in the system. hentriaconta-3,6,9,12,19,22,25,28-octaene-16-one-15-oate reductase (EC 1.1.1.412), encoded by WP_008794099.1.
Subsystem: hentriaconta-3,6,9,12,15,19,22,25,28-nonaene biosynthesis

- (+)-7-epi-12-hydroxyjasmonoyl-L-isoleucine + H2O → cis-tuberonic acid + L-isoleucine in the system. 12-hydroxyjasmonoyl-L-isoleucine hydrolase (EC 3.5.1.127), encoded by WP_008793213.1 or WP_008793619.1.
Subsystem: jasmonoyl-L-isoleucine inactivation

- 2,5-dichloro-cis,cis-muconate + H+ → 2-chloro-2-(4-chloro-5-oxo-2H-furan-2-yl)acetate in the system. 2,4-dichloro-cis,cis-muconate dehalogenase;2,5-dichloro-cis,cis-muconate cycloisomerase (EC 5.5.1.11), encoded by WP_008793948.1.
Subsystem: 1,4-dichlorobenzene degradation

- ferroheme b + 2 Reduced-flavodoxins + 2 S-Adenosyl-L-methionine → S-adenosyl-L-homocysteine + 5'-deoxyadenosine + anaerobilin + Fe2+ + L-methionine + 2 Oxidized-flavodoxins in the system. anaerobilin synthase (EC 2.1.1.342), encoded by WP_008793640.1.
Subsystem: heme degradation V

- ATP + riboflavin → ADP + FMN + H+ in the system. riboflavin kinase (EC 2.7.1.26), encoded by WP_008793756.1.
Subsystem: 5,6-dimethylbenzimidazole biosynthesis I (aerobic)

- ATP + riboflavin → ADP + FMN + H+ in the system. riboflavin kinase (EC 2.7.1.26), encoded by WP_008793756.1.
Subsystem: roseoflavin biosynthesis

- ATP + H2O → ADP + H+ + phosphate in the system. glucosyl-oleandomycin-exporting ATPase (EC 7.6.2.2), encoded by WP_008794144.1.
Subsystem: oleandomycin activation/inactivation

- Ac-Met-Gln residue + H2O → N-acetyl-L-methionine + (2S)-5-amino-2-ammonio-5-oxopentanoyl in the system. Nalpha-acetyl-L-methionine-peptidase (EC 3.4.19.1), encoded by WP_005968832.1.
- N-Ac-L-methionyl-L-asparaginyl-Protein + H2O → N-acetyl-L-methionine + (2S)-2,4-diamino-4-oxobutanoyl in the system. Nalpha-acetyl-L-methionine-peptidase (EC 3.4.19.1), encoded by WP_005968832.1.
Subsystem: Arg/N-end rule pathway (eukaryotic)

- aldehydo-D-ribose 5-phosphate + D-glyceraldehyde 3-phosphate + L-glutamine → L-glutamate + H+ + pyridoxal 5'-phosphate + phosphate + 3 H2O in the system. pyridoxal 5'-phosphate synthase (EC 4.3.3.6), encoded by WP_005969719.1.
Subsystem: pyridoxal 5'-phosphate biosynthesis II

- A(H2) + DsrC-L-Cysteine + 2 H+ + sulfite → an oxidized electron carrier + DsrC-trisulfides + 3 H2O in the system. dissimilatory sulfite reductase (EC 1.8.99.5), encoded by WP_008793402.1 or WP_008793403.1.
Subsystem: dissimilatory sulfate reduction I (to hydrogen sufide))

- A(H2) + DsrC-L-Cysteine + 2 H+ + sulfite → an oxidized electron carrier + DsrC-trisulfides + 3 H2O in the system. dissimilatory sulfite reductase (EC 1.8.99.5), encoded by WP_008793402.1 or WP_008793403.1.
Subsystem: superpathway of tetrathionate reduction (Salmonella typhimurium)

- A(H2) + DsrC-L-Cysteine + 2 H+ + sulfite → an oxidized electron carrier + DsrC-trisulfides + 3 H2O in the system. dissimilatory sulfite reductase (EC 1.8.99.5), encoded by WP_008793402.1 or WP_008793403.1.
Subsystem: superpathway of thiosulfate metabolism (Desulfovibrio sulfodismutans)

- 5-phospho-alpha-D-ribose 1-diphosphate + uracil → diphosphate + UMP in the system. uracil phosphoribosyltransferase (EC 2.4.2.9), encoded by WP_005969118.1.
Subsystem: pyrimidine nucleobases salvage I

- UDP-alpha-D-glucose + 2 NAD+ + H2O → 2 NADH + 3 H+ + UDP-alpha-D-glucuronate in the system. UDP-glucose 6-dehydrogenase;UDP-glucose dehydrogenase (EC 1.1.1.22), encoded by WP_005966997.1.
Subsystem: UDP-alpha-D-glucuronate biosynthesis (from UDP-glucose)

- UDP-alpha-D-glucose + 2 NAD+ + H2O → 2 NADH + 3 H+ + UDP-alpha-D-glucuronate in the system. UDP-glucose 6-dehydrogenase;UDP-glucose dehydrogenase (EC 1.1.1.22), encoded by WP_005966997.1.
Subsystem: teichuronic acid biosynthesis (B. subtilis 168)

- UDP-alpha-D-glucose ⇌ UDP-alpha-D-galactose in the system. UDP-glucose 4-epimerase;UDP-galactose 4-epimerase;UDP-D-glucose/UDP-D-galactose 4-epimerase;UDP-glucose-4-epimerase (EC 5.1.3.2), encoded by WP_008794870.1.
Subsystem: UDP-alpha-D-galactose biosynthesis

- UDP-alpha-D-glucose ⇌ UDP-alpha-D-galactose in the system. UDP-glucose 4-epimerase;UDP-galactose 4-epimerase;UDP-D-glucose/UDP-D-galactose 4-epimerase;UDP-glucose-4-epimerase (EC 5.1.3.2), encoded by WP_008794870.1.
Subsystem: colanic acid building blocks biosynthesis

- UDP-alpha-D-glucose ⇌ UDP-alpha-D-galactose in the system. UDP-glucose 4-epimerase;UDP-galactose 4-epimerase;UDP-D-glucose/UDP-D-galactose 4-epimerase;UDP-glucose-4-epimerase (EC 5.1.3.2), encoded by WP_008794870.1.
Subsystem: mycolyl-arabinogalactan-peptidoglycan complex biosynthesis

- UDP-alpha-D-glucose ⇌ UDP-alpha-D-galactose in the system. UDP-glucose 4-epimerase;UDP-galactose 4-epimerase;UDP-D-glucose/UDP-D-galactose 4-epimerase;UDP-glucose-4-epimerase (EC 5.1.3.2), encoded by WP_008794870.1.
Subsystem: superpathway of UDP-glucose-derived O-antigen building blocks biosynthesis

- UDP-alpha-D-glucuronate ⇌ UDP-alpha-D-galacturonate in the system. UDP-glucuronate 4-epimerase;UDP-D-glucuronic acid 4-epimerase (EC 5.1.3.6), encoded by WP_008793245.1.
Subsystem: L-ascorbate biosynthesis V

- UDP-alpha-D-glucuronate ⇌ UDP-alpha-D-galacturonate in the system. UDP-glucuronate 4-epimerase;UDP-D-glucuronic acid 4-epimerase (EC 5.1.3.6), encoded by WP_008793245.1.
Subsystem: UDP-alpha-D-galacturonate biosynthesis I (from UDP-D-glucuronate)

- (R)-citramalate ⇌ citraconate + H2O in the system. (R)-2-methylmalate hydro-lyase (2-methylmaleate-forming) (EC 4.2.1.35), encoded by WP_005965181.1 or WP_005965182.1.
Subsystem: 2,5-xylenol and 3,5-xylenol degradation

- 2 H+ + 5-phospho-alpha-D-ribose 1-diphosphate + quinolinate → CO2 + beta-nicotinate D-ribonucleotide + diphosphate in the system. quinolinate phosphoribosyl transferase (decarboxylating);quinolinate phosphoribosyltransferase (decarboxylating);nicotinate-nucleotide pyrophosphorylase (EC 2.4.2.19), encoded by WP_008793903.1.
Subsystem: NAD biosynthesis from 2-amino-3-carboxymuconate semialdehyde

- D-glyceraldehyde 3-phosphate ⇌ glycerone phosphate in the system. triose phosphate isomerase;D-glyceraldehyde-3-phosphate aldose-ketose-isomerase;triosephosphate isomerase;triose-phosphate isomerase (EC 5.3.1.1), encoded by WP_008794806.1.
Subsystem: sucrose degradation V (sucrose alpha-glucosidase)

- ATP + hydrogencarbonate + pyruvate → ADP + oxaloacetate + H+ + phosphate in the system. pyruvate carboxylase (EC 6.4.1.1), encoded by WP_008794489.1.
Subsystem: Methanobacterium thermoautotrophicum biosynthetic metabolism

- 4-amino-2-methyl-5-(phosphooxymethyl)pyrimidine + ATP → ADP + 4-amino-2-methyl-5-(diphosphooxymethyl)pyrimidine in the system. 4-amino-2-methyl-5-phosphomethylpyrimidine kinase;HMP-P kinase;4-amino-2-methyl-5-hydroxymethylpyrimidine phosphate kinase;hydroxymethylpyrimidine phosphate (HMP-P) kinase (EC 2.7.4.7), encoded by WP_008794153.1.
Subsystem: 4-amino-2-methyl-5-diphosphomethylpyrimidine biosynthesis

- 4-amino-2-methyl-5-(phosphooxymethyl)pyrimidine + ATP → ADP + 4-amino-2-methyl-5-(diphosphooxymethyl)pyrimidine in the system. 4-amino-2-methyl-5-phosphomethylpyrimidine kinase;HMP-P kinase;4-amino-2-methyl-5-hydroxymethylpyrimidine phosphate kinase;hydroxymethylpyrimidine phosphate (HMP-P) kinase (EC 2.7.4.7), encoded by WP_008794153.1.
- 5-phospho-beta-D-ribosylamine + L-glutamate + diphosphate ⇌ L-glutamine + 5-phospho-alpha-D-ribose 1-diphosphate + H2O in the system. amidophosphoribosyltransferase;phosphoribosylpyrophosphate amidotransferase (EC 2.4.2.14), encoded by WP_008793588.1.
Subsystem: 4-amino-2-methyl-5-diphosphomethylpyrimidine biosynthesis (yeast)

- ATP + 4-amino-2-methyl-5-pyrimidinemethanol → ADP + 4-amino-2-methyl-5-(phosphooxymethyl)pyrimidine + H+ in the system. HMP kinase;4-amino-2-methyl-5-hydroxymethylpyrimidine kinase;hydroxymethylpyrimidine (HMP) kinase (EC 2.7.1.49), encoded by WP_008794153.1.
- 4-amino-2-methyl-5-(phosphooxymethyl)pyrimidine + ATP → ADP + 4-amino-2-methyl-5-(diphosphooxymethyl)pyrimidine in the system. 4-amino-2-methyl-5-phosphomethylpyrimidine kinase;HMP-P kinase;4-amino-2-methyl-5-hydroxymethylpyrimidine phosphate kinase;hydroxymethylpyrimidine phosphate (HMP-P) kinase (EC 2.7.4.7), encoded by WP_008794153.1.
Subsystem: hydroxymethylpyrimidine salvage

- 8-ethyl-12-methyl-3-vinylbacteriochlorophyllide d + S-Adenosyl-L-methionine → S-adenosyl-L-homocysteine + 8,12-diethyl-3-vinylbacteriochlorophyllide d + H+ in the system. 8-ethyl-12-methyl-3-vinylbacteriochlorophyllide d C-121-methyltransferase (EC 2.1.1.331), encoded by WP_008793953.1 or WP_008793960.1 or WP_008793961.1 or WP_008793962.1.
Subsystem: bacteriochlorophyll c biosynthesis

- 8-ethyl-12-methyl-3-vinylbacteriochlorophyllide d + S-Adenosyl-L-methionine → S-adenosyl-L-homocysteine + 8,12-diethyl-3-vinylbacteriochlorophyllide d + H+ in the system. 8-ethyl-12-methyl-3-vinylbacteriochlorophyllide d C-121-methyltransferase (EC 2.1.1.331), encoded by WP_008793953.1 or WP_008793960.1 or WP_008793961.1 or WP_008793962.1.
Subsystem: bacteriochlorophyll d biosynthesis

- 8-ethyl-12-methyl-3-vinylbacteriochlorophyllide d + S-Adenosyl-L-methionine → S-adenosyl-L-homocysteine + 8,12-diethyl-3-vinylbacteriochlorophyllide d + H+ in the system. 8-ethyl-12-methyl-3-vinylbacteriochlorophyllide d C-121-methyltransferase (EC 2.1.1.331), encoded by WP_008793953.1 or WP_008793960.1 or WP_008793961.1 or WP_008793962.1.
Subsystem: bacteriochlorophyll e biosynthesis

- ATP + ribose-5-phosphate ⇌ AMP + H+ + 5-phospho-alpha-D-ribose 1-diphosphate in the system. ribose-phosphate pyrophosphokinase;ribose-phosphate diphosphokinase (EC 2.7.6.1), encoded by WP_008793945.1.
Subsystem: PRPP biosynthesis

- dUMP + (-)CH2H4folate → DIHYDROFOLATE-GLU-N + dTMP in the system. dTMP synthase;thymidylate synthase;5,10-methylenetetrahydrofolate:dUMP C-methyltransferase (EC 2.1.1.45), encoded by WP_005967995.1.
Subsystem: pyrimidine deoxyribonucleosides salvage

- O-phospho-L-homoserine + H2O → phosphate + L-threonine in the system. threonine synthase (EC 4.2.3.1), encoded by WP_008793198.1.
Subsystem: L-threonine biosynthesis

- L-threonine → 2-oxobutanoate + ammonium in the system. L-threonine ammonia-lyase;threonine deaminase;threonine dehydratase;L-threonine deaminase (EC 4.3.1.19), encoded by WP_008794803.1 or WP_035467504.1.
Subsystem: L-threonine degradation V

- 2-oxoglutarate + oxygen + Procollagen L-proline → CO2 + Procollagen trans-3-hydroxy-L-proline + succinate in the system. prolyl 3-hydroxylase (EC 1.14.11.7), encoded by WP_005965341.1 or AC1U1T_RS06175.
Subsystem: procollagen hydroxylation and glycosylation

- 4-amino-2-methyl-5-(diphosphooxymethyl)pyrimidine + H+ + 4-methyl-5-(2-phosphooxyethyl)thiazole → diphosphate + thiamine phosphate in the system. TMP diphosphorylase;thiamine-phosphate diphosphorylase;thiamine monophosphate pyrophosphorylase;thiamine phosphate synthase (EC 2.5.1.3), encoded by WP_008794153.1.
Subsystem: thiamine diphosphate biosynthesis IV (eukaryotes)

- 4-amino-2-methyl-5-(diphosphooxymethyl)pyrimidine + H+ + 4-methyl-5-(2-phosphooxyethyl)thiazole → diphosphate + thiamine phosphate in the system. TMP diphosphorylase;thiamine-phosphate diphosphorylase;thiamine monophosphate pyrophosphorylase;thiamine phosphate synthase (EC 2.5.1.3), encoded by WP_008794153.1.
Subsystem: thiamine salvage II

- 2 5-aminolevulinate → porphobilinogen + H+ + 2 H2O in the system. porphobilinogen synthase (EC 4.2.1.24), encoded by WP_008794256.1.
- 4 porphobilinogen + H2O → 4 ammonium + preuroporphyrinogen in the system. porphobilinogen deaminase;hydroxymethylbilane synthase (EC 2.5.1.61), encoded by WP_008793564.1.
Subsystem: tetrapyrrole biosynthesis II (from glycine)

- alpha-D-glucopyranose 1-phosphate ⇌ D-glucose-6-phosphate in the system. phosphoglucomutase;alpha-phosphoglucomutase (EC 5.4.2.2), encoded by WP_008793380.1.
- D-glucose-6-phosphate ⇌ beta-D-fructofuranose 6-phosphate in the system. phosphohexose isomerase;phosphoglucose isomerase;glucose-6-phosphate isomerase;Glucose-6-phosphate isomerase;glucose 6-phosphate isomerase (EC 5.3.1.9), encoded by WP_008793896.1.
Subsystem: chitin biosynthesis

- alpha-D-glucopyranose 1-phosphate ⇌ D-glucose-6-phosphate in the system. phosphoglucomutase;alpha-phosphoglucomutase (EC 5.4.2.2), encoded by WP_008793380.1.
Subsystem: glycogen biosynthesis III (from alpha-maltose 1-phosphate)

- alpha-D-glucopyranose 1-phosphate ⇌ D-glucose-6-phosphate in the system. phosphoglucomutase;alpha-phosphoglucomutase (EC 5.4.2.2), encoded by WP_008793380.1.
Subsystem: glycogen degradation II

- alpha-D-glucopyranose 1-phosphate ⇌ D-glucose-6-phosphate in the system. phosphoglucomutase;alpha-phosphoglucomutase (EC 5.4.2.2), encoded by WP_008793380.1.
Subsystem: starch degradation III

- alpha-D-glucopyranose 1-phosphate ⇌ D-glucose-6-phosphate in the system. phosphoglucomutase;alpha-phosphoglucomutase (EC 5.4.2.2), encoded by WP_008793380.1.
Subsystem: starch degradation V

- alpha-D-glucopyranose 1-phosphate ⇌ D-glucose-6-phosphate in the system. phosphoglucomutase;alpha-phosphoglucomutase (EC 5.4.2.2), encoded by WP_008793380.1.
Subsystem: streptomycin biosynthesis

- alpha-D-glucopyranose 1-phosphate ⇌ D-glucose-6-phosphate in the system. phosphoglucomutase;alpha-phosphoglucomutase (EC 5.4.2.2), encoded by WP_008793380.1.
- D-glucose-6-phosphate ⇌ beta-D-fructofuranose 6-phosphate in the system. phosphohexose isomerase;phosphoglucose isomerase;glucose-6-phosphate isomerase;Glucose-6-phosphate isomerase;glucose 6-phosphate isomerase (EC 5.3.1.9), encoded by WP_008793896.1.
Subsystem: sucrose degradation IV (sucrose phosphorylase)

- CDP-DAG + L-serine ⇌ CMP + 1,2-diacyl-sn-glycero-3-phospho-L-serine + H+ in the system. phosphatidylserine synthase;CDP-diacylglycerol:L-serine O-phophatidyltransferase (EC 2.7.8.8), encoded by WP_008794248.1.
Subsystem: phosphatidylethanolamine biosynthesis I

- CDP-DAG + L-serine ⇌ CMP + 1,2-diacyl-sn-glycero-3-phospho-L-serine + H+ in the system. phosphatidylserine synthase;CDP-diacylglycerol:L-serine O-phophatidyltransferase (EC 2.7.8.8), encoded by WP_008794248.1.
Subsystem: superpathway of phospholipid biosynthesis II (plants)

- CDP-DAG + sn-glycerol 3-phosphate → CMP + 1-(3-sn-phosphatidyl)-sn-glycerol 3-phosphate + H+ in the system. CDP-diacylglycerol glycerol-3-phosphate 3-phosphatidyltransferase;phosphatidylglycerophosphate synthase;CDP-diacylglycerol--glycerol-3-phosphate 3-phosphatidyltransferase;phosphatidylglycerolphosphate synthase (EC 2.7.8.5), encoded by WP_008794486.1.
Subsystem: cardiolipin biosynthesis II

- CDP-DAG + sn-glycerol 3-phosphate → CMP + 1-(3-sn-phosphatidyl)-sn-glycerol 3-phosphate + H+ in the system. CDP-diacylglycerol glycerol-3-phosphate 3-phosphatidyltransferase;phosphatidylglycerophosphate synthase;CDP-diacylglycerol--glycerol-3-phosphate 3-phosphatidyltransferase;phosphatidylglycerolphosphate synthase (EC 2.7.8.5), encoded by WP_008794486.1.
Subsystem: cardiolipin biosynthesis III

- CDP-DAG + sn-glycerol 3-phosphate → CMP + 1-(3-sn-phosphatidyl)-sn-glycerol 3-phosphate + H+ in the system. CDP-diacylglycerol glycerol-3-phosphate 3-phosphatidyltransferase;phosphatidylglycerophosphate synthase;CDP-diacylglycerol--glycerol-3-phosphate 3-phosphatidyltransferase;phosphatidylglycerolphosphate synthase (EC 2.7.8.5), encoded by WP_008794486.1.
Subsystem: phosphatidylglycerol biosynthesis I (plastidic)

- CDP-DAG + sn-glycerol 3-phosphate → CMP + 1-(3-sn-phosphatidyl)-sn-glycerol 3-phosphate + H+ in the system. CDP-diacylglycerol glycerol-3-phosphate 3-phosphatidyltransferase;phosphatidylglycerophosphate synthase;CDP-diacylglycerol--glycerol-3-phosphate 3-phosphatidyltransferase;phosphatidylglycerolphosphate synthase (EC 2.7.8.5), encoded by WP_008794486.1.
Subsystem: phosphatidylglycerol biosynthesis II (non-plastidic)

- UDP-N-acetyl-alpha-D-muramoyl-L-alanyl-gamma-D-glutamyl-meso-2,6-diaminopimeloyl-D-alanyl-D-alanine + di-trans,octa-cis-undecaprenyl phosphate → undecaprenyldiphospho-N-acetylmuramoyl-L-alanyl-gamma-D-glutamyl-meso-2,6-diaminopimeloyl-D-alanyl-D-alanine + UMP in the system. phospho-N-acetylmuramoyl-pentapeptide-transferase (EC 2.7.8.13), encoded by WP_008794018.1.
- undecaprenyldiphospho-N-acetylmuramoyl-L-alanyl-gamma-D-glutamyl-meso-2,6-diaminopimeloyl-D-alanyl-D-alanine + UDP-N-acetyl-alpha-D-glucosamine ⇌ ditrans,octacis-undecaprenyldiphospho-[(N-acetyl-beta-D-glucosaminyl)-(1,4)-]-N-acetyl-alpha-D-muramoyl-L-alanyl-gamma-D-glutamyl-meso-2,6-diaminopimeloyl-D-alanyl-D-alanine + H+ + UDP in the system. N-acetylglucosaminyl transferase (EC 2.4.1.227), encoded by WP_008794020.1.
Subsystem: peptidoglycan biosynthesis I (meso-diaminopimelate containing)

- acetyl-CoA + phosphate ⇌ acetyl phosphate + CoA in the system. phosphate acetyltransferase;phosphotransacetylase (EC 2.3.1.8), encoded by WP_008793305.1.
Subsystem: sulfoacetaldehyde degradation I

- acetyl-CoA + phosphate ⇌ acetyl phosphate + CoA in the system. phosphate acetyltransferase;phosphotransacetylase (EC 2.3.1.8), encoded by WP_008793305.1.
Subsystem: sulfolactate degradation II

- 5-amino-1-(5-phospho-beta-D-ribosyl)imidazole + A(H2) + S-Adenosyl-L-methionine → ammonium + an oxidized electron carrier + 5'-deoxyadenosine + 5-hydroxybenzimidazole + formate + L-methionine + 2 H+ + phosphate in the system. 5-hydroxybenzimidazole synthase (EC 4.1.99.23), encoded by WP_008794154.1. PMID 26246619.
Subsystem: 5,6-dimethylbenzimidazole biosynthesis II (anaerobic)

- D-glucose-6-phosphate ⇌ beta-D-fructofuranose 6-phosphate in the system. phosphohexose isomerase;phosphoglucose isomerase;glucose-6-phosphate isomerase;Glucose-6-phosphate isomerase;glucose 6-phosphate isomerase (EC 5.3.1.9), encoded by WP_008793896.1.
Subsystem: 1,5-anhydrofructose degradation

- D-glucose-6-phosphate ⇌ beta-D-fructofuranose 6-phosphate in the system. phosphohexose isomerase;phosphoglucose isomerase;glucose-6-phosphate isomerase;Glucose-6-phosphate isomerase;glucose 6-phosphate isomerase (EC 5.3.1.9), encoded by WP_008793896.1.
Subsystem: D-sorbitol biosynthesis I

- D-glucose-6-phosphate ⇌ beta-D-fructofuranose 6-phosphate in the system. phosphohexose isomerase;phosphoglucose isomerase;glucose-6-phosphate isomerase;Glucose-6-phosphate isomerase;glucose 6-phosphate isomerase (EC 5.3.1.9), encoded by WP_008793896.1.
Subsystem: GDP-mannose biosynthesis

- D-glucose-6-phosphate ⇌ beta-D-fructofuranose 6-phosphate in the system. phosphohexose isomerase;phosphoglucose isomerase;glucose-6-phosphate isomerase;Glucose-6-phosphate isomerase;glucose 6-phosphate isomerase (EC 5.3.1.9), encoded by WP_008793896.1.
Subsystem: formaldehyde oxidation I

- D-glucose-6-phosphate ⇌ beta-D-fructofuranose 6-phosphate in the system. phosphohexose isomerase;phosphoglucose isomerase;glucose-6-phosphate isomerase;Glucose-6-phosphate isomerase;glucose 6-phosphate isomerase (EC 5.3.1.9), encoded by WP_008793896.1.
Subsystem: sucrose biosynthesis III

- ATP + oxaloacetate → ADP + CO2 + phosphoenolpyruvate in the system. phosphoenolpyruvate carboxykinase (ATP) (EC 4.1.1.49), encoded by WP_008793645.1.
Subsystem: C4 photosynthetic carbon assimilation cycle, PEPCK type

- ATP + oxaloacetate → ADP + CO2 + phosphoenolpyruvate in the system. phosphoenolpyruvate carboxykinase (ATP) (EC 4.1.1.49), encoded by WP_008793645.1.
Subsystem: superpathway of glyoxylate cycle and fatty acid degradation

- chorismate + L-glutamine ⇌ 4-amino-4-deoxychorismate + L-glutamate in the system. 4-amino-4-deoxychorismate synthase;aminodeoxychorismate synthase (EC 2.6.1.85), encoded by WP_008794475.1.
Subsystem: 4-aminobenzoate biosynthesis

- acetyl-CoA + L-serine → O-acetyl-L-serine + CoA in the system. serine acetyltransferase;serine O-acetyltransferase (EC 2.3.1.30), encoded by WP_008794720.1.
Subsystem: D-cycloserine biosynthesis

- acetyl-CoA + L-serine → O-acetyl-L-serine + CoA in the system. serine acetyltransferase;serine O-acetyltransferase (EC 2.3.1.30), encoded by WP_008794720.1.
Subsystem: L-cysteine biosynthesis VII (from S-sulfo-L-cysteine)

- acetyl-CoA + L-serine → O-acetyl-L-serine + CoA in the system. serine acetyltransferase;serine O-acetyltransferase (EC 2.3.1.30), encoded by WP_008794720.1.
Subsystem: seleno-amino acid biosynthesis (plants)

- L-cysteine + O-succinyl-L-homoserine ⇌ L-cystathionine + H+ + succinate in the system. cystathionine gamma-synthase;cystathionine gamma-lyase;O-succinylhomoserine(thiol)-lyase (EC 2.5.1.48), encoded by WP_008794241.1.
Subsystem: homocysteine and cysteine interconversion

- ATP + L-methionine + H2O → diphosphate + phosphate + S-Adenosyl-L-methionine in the system. methionine adenosyltransferase;S-adenosylmethionine synthetase;S-adenosylmethionine synthase (EC 2.5.1.6), encoded by WP_008794371.1.
Subsystem: 2'-deoxymugineic acid phytosiderophore biosynthesis

- ATP + L-methionine + H2O → diphosphate + phosphate + S-Adenosyl-L-methionine in the system. methionine adenosyltransferase;S-adenosylmethionine synthetase;S-adenosylmethionine synthase (EC 2.5.1.6), encoded by WP_008794371.1.
Subsystem: L-methionine degradation I (to L-homocysteine)

- ATP + L-methionine + H2O → diphosphate + phosphate + S-Adenosyl-L-methionine in the system. methionine adenosyltransferase;S-adenosylmethionine synthetase;S-adenosylmethionine synthase (EC 2.5.1.6), encoded by WP_008794371.1.
Subsystem: S-adenosyl-L-methionine biosynthesis

- ATP + L-methionine + H2O → diphosphate + phosphate + S-Adenosyl-L-methionine in the system. methionine adenosyltransferase;S-adenosylmethionine synthetase;S-adenosylmethionine synthase (EC 2.5.1.6), encoded by WP_008794371.1.
Subsystem: S-adenosyl-L-methionine cycle II

- ATP + L-methionine + H2O → diphosphate + phosphate + S-Adenosyl-L-methionine in the system. methionine adenosyltransferase;S-adenosylmethionine synthetase;S-adenosylmethionine synthase (EC 2.5.1.6), encoded by WP_008794371.1.
Subsystem: ethylene biosynthesis I (plants)

- beta-nicotinamide D-ribonucleotide + H2O → ammonium + beta-nicotinate D-ribonucleotide in the system. NMN amidohydrolase (EC 3.5.1.42), encoded by WP_008794460.1.
Subsystem: NAD salvage pathway II (PNC IV cycle)

- (S)-malate + H+ → CO2 + (S)-lactate in the system. (S)-malate decarboxylase (EC 4.1.1.101), encoded by WP_008793163.1.
Subsystem: L-malate degradation I

- ATP + NAD+ → ADP + NADP+ + H+ in the system. NAD kinase;NAD(+) kinase (EC 2.7.1.23), encoded by WP_008793523.1.
Subsystem: NAD phosphorylation and dephosphorylation

- ATP + NAD+ → ADP + NADP+ + H+ in the system. NAD kinase;NAD(+) kinase (EC 2.7.1.23), encoded by WP_008793523.1.
Subsystem: NAD phosphorylation and transhydrogenation

- ATP + NAD+ → ADP + NADP+ + H+ in the system. NAD kinase;NAD(+) kinase (EC 2.7.1.23), encoded by WP_008793523.1.
Subsystem: NAD/NADH phosphorylation and dephosphorylation

- ATP + NAD+ → ADP + NADP+ + H+ in the system. NAD kinase;NAD(+) kinase (EC 2.7.1.23), encoded by WP_008793523.1.
Subsystem: NAD/NADP-NADH/NADPH mitochondrial interconversion (yeast)

- S-methyl-5'-thioadenosine + H2O → adenine + 5-(methylsulfanyl)-alpha-D-ribose in the system. 5'-methylthioadenosine nucleosidase;MTA nucleosidase (EC 3.2.2.16), encoded by WP_008794432.1.
Subsystem: S-methyl-5'-thioadenosine degradation I

- S-methyl-5'-thioadenosine + H2O → adenine + 5-(methylsulfanyl)-alpha-D-ribose in the system. 5'-methylthioadenosine nucleosidase;MTA nucleosidase (EC 3.2.2.16), encoded by WP_008794432.1.
Subsystem: S-methyl-5'-thioadenosine degradation IV

- (-)CH2H4folate + NADP+ ⇌ 5-10-METHENYL-THF-GLU-N + NADPH in the system. NADP-dependent methylene tetrahydrofolate dehydrogenase;NADP+-dependent methylenetetrahydrofolate dehydrogenase;NADP-dependent methylenetetrahydrofolate dehydrogenase;5,10-methylenetetrahydrofolate:NADP+ oxidoreductase (EC 1.5.1.5), encoded by WP_008794128.1.
- 5-10-METHENYL-THF-GLU-N + H2O ⇌ FORMYL-THF-GLU-N + H+ in the system. methenyl tetrahydrofolate cyclohydrolase;methenyltetrahydrofolate cyclohydrolase;5,10-methenyltetrahydrofolate 5-hydrolase (decyclizing);5,10-methenyl-tetrahydropteroyl-[gamma-Glu] 5-hydrolase (decyclizing) (EC 3.5.4.9), encoded by AC1U1T_RS08345 or WP_008794128.1.
Subsystem: formaldehyde oxidation VII (THF pathway)

- (2S, 3S)-3-methylaspartate ⇌ L-glutamate in the system. glutamate mutase (EC 5.4.99.1), encoded by WP_008794089.1 or WP_008794091.1.
Subsystem: L-glutamate degradation VI (to pyruvate)

- L-methionine + H2O → 2-oxobutanoate + ammonium + methanethiol in the system. methionine gamma-lyase (EC 4.4.1.11), encoded by WP_005969595.1.
Subsystem: dimethyl sulfide biosynthesis from methionine

- 3-Methyl-Saturated-Fatty-Acids + ATP + CoA → 3-Methyl-Saturated-Fatty-Acyl-CoA + AMP + diphosphate in the system. 3-methyl-branched 2,3,4-saturated fatty acyl-CoA ligase;3-methyl-branched fatty acid-CoA ligase (EC 6.2.1.3), encoded by WP_008793710.1. PMID 21683154.
Subsystem: fatty acid alpha-oxidation II